Biotin metabolism in an organism or community that the file does not name
Subsystem of Recon 2.2 (macsbio/efmviz), a genome-scale metabolic model of an organism or community that the file does not name. It holds 12 reactions and 2 genes.

reaction | equation | compartment | EC | gene rule | PMID
biotinidase (biotin), nuclear | biocytin -> biotinate + L-lysinium(1+) | nucleus | 3.5.1.12 | HGNC:1122 | -
biotinidase (biotin), extracellular | biocytin -> biotinate + L-lysinium(1+) | extracellular space | 3.5.1.12 | HGNC:1122 | -
Apocarboxylase formation | Apocarboxlase (no lys residue) + L-lysinium(1+) -> Apocarboxylase (Lys residue) | cytoplasm | - | - | -
holocarboxylase synthestase (biotin protein ligase) | Apocarboxylase (Lys residue) + biotinyl-5'-AMP -> Holocarboxylase (biotin covalent bound to Lys residue of apoC) | cytoplasm | - | HGNC:4976 | -
proteolysis of apoC-Lys-btn | Holocarboxylase (biotin covalent bound to Lys residue of apoC) -> Apocarboxlase (no lys residue) + biocytin | cytoplasm | - | - | -
biotinidase (biotin) | biocytin -> biotinate + L-lysinium(1+) | cytoplasm | 3.5.1.12 | HGNC:1122 | -
biotin-[acetyl-CoA-carboxylase] ligase | biotinate -> biotinyl-5'-AMP | cytoplasm | 6.3.4.15 | HGNC:4976 | -
Apocarboxylase formation, mitochondrial | Apocarboxlase (no lys residue) + L-lysinium(1+) -> Apocarboxylase (Lys residue) | mitochondrion | - | - | -
holocarboxylase synthestase (biotin protein ligase), mitochondrial | Apocarboxylase (Lys residue) + biotinyl-5'-AMP -> Holocarboxylase (biotin covalent bound to Lys residue of apoC) | mitochondrion | - | HGNC:4976 | -
proteolysis of apoC-Lys-btn, mitochondrial | Holocarboxylase (biotin covalent bound to Lys residue of apoC) -> Apocarboxlase (no lys residue) + biocytin | mitochondrion | - | - | -
biotinidase (biotin), mitochondrial | biocytin -> biotinate + L-lysinium(1+) | mitochondrion | 3.5.1.12 | HGNC:1122 | -
biotin-[acetyl-CoA-carboxylase] ligase, mitochondrial | biotinate -> biotinyl-5'-AMP | mitochondrion | 6.3.4.15 | HGNC:4976 | -